# Microbial metabolism in diverse environments - Bacillus tropicus (part 2 of 2)
KEGG pathway btro01120
Organism: Bacillus tropicus (Prokaryotes > Bacteria > Bacilli > Bacillus)
Genes are placed on KEGG's reference pathway by orthology. The organism may not use every step.
Only part of this genome's gene assignments is listed here.

## Further reactions
* Succinate <=> Succinyl-CoA. Succinyl-CoA + Acetate <=> Acetyl-CoA + Succinate (R10343, EC 2.8.3.18). Catalysed by succinyl-CoA:acetate CoA-transferase: FJR70_01765.
* (S)-Malate <=> Glyoxylate. (S)-Malate + CoA <=> Acetyl-CoA + H2O + Glyoxylate (R00472, EC 2.3.3.9). Catalysed by malate synthase: aceB (FJR70_27845).
* Pyruvate <=> Phosphoenolpyruvate. ATP + Pyruvate <=> ADP + Phosphoenolpyruvate (R00200, EC 2.7.1.40). Catalysed by pyruvate kinase: FJR70_02660, pyk (FJR70_16730).
* Phosphonoacetaldehyde <=> Acetaldehyde. Phosphonoacetaldehyde + H2O <=> Acetaldehyde + Orthophosphate (R00747, EC 3.11.1.1). Catalysed by phosphonoacetaldehyde hydrolase: phnX (FJR70_28900).
* Pyruvate <=> Acetyl-CoA. Pyruvate + CoA + NAD+ <=> Acetyl-CoA + CO2 + NADH + H+ (R00209, EC 1.2.1.104). Catalysed by pyruvate dehydrogenase E1 component subunit alpha: pdhA (FJR70_13585); pyruvate dehydrogenase E1 component subunit beta: pdhB (FJR70_13580); dihydrolipoyl dehydrogenase: lpdA (FJR70_05305), lpdA (FJR70_13570), lpdA (FJR70_14580); pyruvate dehydrogenase E2 component (dihydrolipoyllysine-residue acetyltransferase): FJR70_05300, pdhC (FJR70_13575).
* Pyruvate <=> Acetyl-CoA. Acetyl-CoA + Formate <=> CoA + Pyruvate (R00212, EC 2.3.1.54). Catalysed by formate C-acetyltransferase: pflB (FJR70_24575).
* Succinate semialdehyde <=> Succinate. Succinate semialdehyde + NAD+ + H2O <=> Succinate + NADH + H+ (R00713, EC 1.2.1.16). Catalysed by succinate-semialdehyde dehydrogenase / glutarate-semialdehyde dehydrogenase: gabD.
* Succinate semialdehyde <=> Succinate. Succinate semialdehyde + NADP+ + H2O <=> Succinate + NADPH + H+ (R00714, EC 1.2.1.16, 1.2.1.79). Catalysed by succinate-semialdehyde dehydrogenase / glutarate-semialdehyde dehydrogenase: gabD.
* (S)-3-Hydroxybutanoyl-CoA <=> Acetoacetyl-CoA. (S)-3-Hydroxybutanoyl-CoA + NADP+ <=> Acetoacetyl-CoA + NADPH + H+ (R01976, EC 1.1.1.157). Catalysed by 3-hydroxybutyryl-CoA dehydrogenase: FJR70_20865.
* L-Glutamate <=> L-Glutamine. 2 L-Glutamate + NADP+ <=> L-Glutamine + 2-Oxoglutarate + NADPH + H+ (R00114, EC 1.4.1.13). Catalysed by glutamate synthase (NADPH) large chain: FJR70_24680.
* L-Glutamate <=> 2-Oxoglutarate. L-Glutamate + NAD+ + H2O <=> 2-Oxoglutarate + Ammonia + NADH + H+ (R00243, EC 1.4.1.2). Catalysed by glutamate dehydrogenase: gudB (FJR70_00175).
* 2-Oxoglutarate <=> Succinyl-CoA. 2-Oxoglutarate + CoA + NAD+ <=> Succinyl-CoA + CO2 + NADH + H+ (R08549, EC 1.2.1.105). Catalysed by 2-oxoglutarate dehydrogenase E1 component: odhA (FJR70_28500); dihydrolipoyl dehydrogenase: lpdA; 2-oxoglutarate dehydrogenase E2 component (dihydrolipoamide succinyltransferase): odhB (FJR70_28495).
* 4-Aminobutanoate <=> Succinate semialdehyde. 4-Aminobutanoate + 2-Oxoglutarate <=> Succinate semialdehyde + L-Glutamate (R01648, EC 2.6.1.19). Catalysed by 4-aminobutyrate aminotransferase / (S)-3-amino-2-methylpropionate transaminase / 5-aminovalerate transaminase: gabT.
* L-Glutamyl-tRNA(Glu) <=> (S)-4-Amino-5-oxopentanoate. L-Glutamyl-tRNA(Glu) + NADPH + H+ <=> (S)-4-Amino-5-oxopentanoate + tRNA(Glu) + NADP+ (R04109, EC 1.2.1.70). Catalysed by glutamyl-tRNA reductase: hemA (FJR70_16135).
* (S)-4-Amino-5-oxopentanoate <=> 5-Aminolevulinate. 5-Aminolevulinate <=> (S)-4-Amino-5-oxopentanoate (R02272, EC 5.4.3.8). Catalysed by glutamate-1-semialdehyde 2,1-aminomutase: FJR70_16110, hemL (FJR70_24685).
* 5-Aminolevulinate <=> Porphobilinogen. 2 5-Aminolevulinate <=> Porphobilinogen + 2 H2O (R00036, EC 4.2.1.24). Catalysed by porphobilinogen synthase: hemB (FJR70_16115).
* Porphobilinogen <=> Hydroxymethylbilane. 4 Porphobilinogen + H2O <=> Hydroxymethylbilane + 4 Ammonia (R00084, EC 2.5.1.61). Catalysed by hydroxymethylbilane synthase: hemC (FJR70_16125).
* Hydroxymethylbilane <=> Uroporphyrinogen III. Hydroxymethylbilane <=> Uroporphyrinogen III + H2O (R03165, EC 4.2.1.75). Catalysed by uroporphyrinogen-III synthase: hemD (FJR70_16120); uroporphyrinogen III methyltransferase / synthase: FJR70_08885.
* Uroporphyrinogen III <=> Precorrin 2. 2 S-Adenosyl-L-methionine + Uroporphyrinogen III <=> 2 S-Adenosyl-L-homocysteine + Precorrin 2 (R03194, EC 2.1.1.107). Catalysed by uroporphyrin-III C-methyltransferase: cobA (FJR70_29785); uroporphyrinogen III methyltransferase / synthase: FJR70_08885.
* Isocitrate <=> Glyoxylate. Isocitrate <=> Succinate + Glyoxylate (R00479, EC 4.1.3.1). Catalysed by isocitrate/methylisocitrate lyase: aceA.
* 3-Phospho-D-glycerate <=> 3-Phosphonooxypyruvate. 3-Phospho-D-glycerate + NAD+ <=> 3-Phosphonooxypyruvate + NADH + H+ (R01513, EC 1.1.1.95). Catalysed by D-3-phosphoglycerate dehydrogenase / 2-oxoglutarate reductase: FJR70_02965.
* D-Glyceraldehyde 3-phosphate <=> 3-Phospho-D-glycerate. D-Glyceraldehyde 3-phosphate + NADP+ + H2O <=> 3-Phospho-D-glycerate + NADPH + H+ (R01058, EC 1.2.1.9). Catalysed by glyceraldehyde-3-phosphate dehydrogenase (NADP+): gapN (FJR70_26605).
* D-Ribose 5-phosphate <=> 5-Phospho-alpha-D-ribose 1-diphosphate. ATP + D-Ribose 5-phosphate <=> AMP + 5-Phospho-alpha-D-ribose 1-diphosphate (R01049, EC 2.7.6.1). Catalysed by ribose-phosphate pyrophosphokinase: FJR70_21915.
* D-Lysine <=> 6-Amino-2-oxohexanoate. D-Lysine + 2-Oxo acid <=> 6-Amino-2-oxohexanoate + D-Amino acid (R02851, EC 2.6.1.21). Catalysed by D-alanine transaminase: dat (FJR70_08350), FJR70_20295.
* L-Serine <=> O-Acetyl-L-serine. L-Serine + Acetyl-CoA <=> O-Acetyl-L-serine + CoA (R00586, EC 2.3.1.30). Catalysed by serine O-acetyltransferase: cysE (FJR70_22190).
* Hydrogen sulfide + O-Acetyl-L-serine <=> Acetate + L-Cysteine. O-Acetyl-L-serine + Hydrogen sulfide <=> L-Cysteine + Acetate (R00897, EC 2.5.1.47). Catalysed by cysteine synthase: cysK (FJR70_01630), cysK (FJR70_22015).
* L-Serine <=> 5,10-Methylenetetrahydromethanopterin. L-Serine + 5,6,7,8-Tetrahydromethanopterin <=> 5,10-Methylenetetrahydromethanopterin + Glycine + H2O (R09099, EC 2.1.2.1). Catalysed by glycine hydroxymethyltransferase: glyA.
* 2-Phospho-D-glycerate <=> 3-Phospho-D-glycerate (R01518, EC 5.4.2.11, 5.4.2.12). Catalysed by 2,3-bisphosphoglycerate-dependent phosphoglycerate mutase: FJR70_01245, gpmA (FJR70_06875), FJR70_09205, FJR70_12060, FJR70_19075; 2,3-bisphosphoglycerate-independent phosphoglycerate mutase: gpmI (FJR70_19775).
* alpha-D-Glucose 6-phosphate <=> beta-D-Fructose 6-phosphate (R02740, EC 5.3.1.9). Catalysed by glucose-6-phosphate isomerase: FJR70_18480.
* Homogentisate <=> 4-Maleylacetoacetate. Homogentisate + Oxygen <=> 4-Maleylacetoacetate (R02519, EC 1.13.11.5). Catalysed by homogentisate 1,2-dioxygenase: FJR70_23010.
* Formate <=> CO2. Formate + NAD+ <=> H+ + CO2 + NADH (R00519, EC 1.17.1.9). Catalysed by formate dehydrogenase major subunit: FJR70_25175.
* 2,3-Dihydroxytoluene <=> 2-Hydroxy-6-keto-2,4-heptadienoate. 2,3-Dihydroxytoluene + Oxygen <=> 2-Hydroxy-6-keto-2,4-heptadienoate (R04089, EC 1.13.11.2). Catalysed by catechol 2,3-dioxygenase: FJR70_10530, FJR70_15585.
* S-(Hydroxymethyl)glutathione <=> S-Formylglutathione. S-(Hydroxymethyl)glutathione + NAD+ <=> S-Formylglutathione + NADH + H+ (R06983, EC 1.1.1.284). Catalysed by S-(hydroxymethyl)glutathione dehydrogenase / alcohol dehydrogenase: FJR70_03670.
* D-Gluconic acid <=> 6-Phospho-D-gluconate. ATP + D-Gluconic acid <=> ADP + 6-Phospho-D-gluconate (R01737, EC 2.7.1.12). Catalysed by gluconokinase: gntK (FJR70_22620).
* D-Gluconic acid <=> 2-Keto-D-gluconic acid. D-Gluconic acid + NADP+ <=> 2-Keto-D-gluconic acid + NADPH + H+ (R01739, EC 1.1.1.215). Catalysed by glyoxylate/hydroxypyruvate/2-ketogluconate reductase: FJR70_18510.
* L-Aspartate 4-semialdehyde <=> (2S,4S)-4-Hydroxy-2,3,4,5-tetrahydrodipicolinate. L-Aspartate 4-semialdehyde + Pyruvate <=> (2S,4S)-4-Hydroxy-2,3,4,5-tetrahydrodipicolinate + H2O (R10147, EC 4.3.3.7). Catalysed by 4-hydroxy-tetrahydrodipicolinate synthase: dapA (FJR70_05005), dapA (FJR70_12380).
* 3-Hydroxypimeloyl-CoA <=> 3-Oxopimeloyl-CoA. 3-Hydroxypimeloyl-CoA + NAD+ <=> 3-Oxopimeloyl-CoA + NADH + H+ (R05305, EC 1.1.1.35). Catalysed by 3-hydroxyacyl-CoA dehydrogenase: FJR70_19300.
* 3-Oxopimeloyl-CoA <=> Glutaryl-CoA. 3-Oxopimeloyl-CoA + CoA <=> Glutaryl-CoA + Acetyl-CoA (R05586, EC 2.3.1.16). Catalysed by acetyl-CoA acyltransferase: FJR70_19295.
* Ammonia <=> L-Glutamine. ATP + L-Glutamate + Ammonia <=> ADP + Orthophosphate + L-Glutamine (R00253, EC 6.3.1.2). Catalysed by glutamine synthetase: glnA (FJR70_11850).
* Acrylic acid <=> Acrylamide. Acrylic acid + Ammonia <=> Acrylamide + H2O (R05551, EC 3.5.1.4). Catalysed by amidase: FJR70_02040, FJR70_06270, FJR70_09285.
* 3'-Phosphoadenylyl sulfate <=> Adenylyl sulfate. 3'-Phosphoadenylyl sulfate + H2O <=> Adenylyl sulfate + Orthophosphate (R00508, EC 3.1.3.7). Catalysed by bifunctional oligoribonuclease and PAP phosphatase NrnA: FJR70_16775.
* O-Succinyl-L-homoserine + Hydrogen sulfide <=> L-Homocysteine + Succinate (R01288, EC 2.5.1.48). Catalysed by cystathionine gamma-synthase: metI (FJR70_15070).
* Thiosulfate <=> Sulfite. Thiosulfate + Cyanide ion <=> Sulfite + Thiocyanate (R01931, EC 2.8.1.1). Catalysed by thiosulfate/3-mercaptopyruvate sulfurtransferase: FJR70_00595.
* D-Glucose 1-phosphate <=> UDP-glucose. UTP + D-Glucose 1-phosphate <=> Diphosphate + UDP-glucose (R00289, EC 2.7.7.9). Catalysed by UTP--glucose-1-phosphate uridylyltransferase: galU (FJR70_18580).
* UDP-glucose <=> UDP-glucuronate. UDP-glucose + H2O + 2 NAD+ <=> UDP-glucuronate + 2 NADH + 2 H+ (R00286, EC 1.1.1.22). Catalysed by UDPglucose 6-dehydrogenase: FJR70_20125.
* Ethanol <=> Acetaldehyde. Ethanol + NAD+ <=> Acetaldehyde + NADH + H+ (R00754, EC 1.1.1.1). Catalysed by alcohol dehydrogenase: FJR70_10400; S-(hydroxymethyl)glutathione dehydrogenase / alcohol dehydrogenase: FJR70_03670; acetaldehyde dehydrogenase / alcohol dehydrogenase: adhE; alcohol dehydrogenase, propanol-preferring: adhP (FJR70_08295).
* D-Fructose 1-phosphate <=> Glycerone phosphate. D-Fructose 1-phosphate <=> Glycerone phosphate + D-Glyceraldehyde (R02568, EC 4.1.2.13). Catalysed by fructose-bisphosphate aldolase, class II: FJR70_06750, FJR70_20825.
* beta-D-Glucose <=> D-Glucono-1,5-lactone. beta-D-Glucose + NAD+ <=> D-Glucono-1,5-lactone + NADH + H+ (R01520, EC 1.1.1.47). Catalysed by glucose 1-dehydrogenase: FJR70_17425.
* beta-D-Glucose <=> D-Glucono-1,5-lactone. beta-D-Glucose + NADP+ <=> D-Glucono-1,5-lactone + NADPH + H+ (R01521, EC 1.1.1.47). Catalysed by glucose 1-dehydrogenase: FJR70_17425.
* beta-D-Glucose <=> beta-D-Glucose 6-phosphate. ATP + beta-D-Glucose <=> ADP + beta-D-Glucose 6-phosphate (R01600, EC 2.7.1.2). Catalysed by glucokinase: glcK (FJR70_15105).
* alpha-D-Glucose <=> alpha-D-Glucose 6-phosphate. ATP + alpha-D-Glucose <=> ADP + alpha-D-Glucose 6-phosphate (R01786, EC 2.7.1.2). Catalysed by glucokinase: glcK.
* D-Glucose 1-phosphate <=> alpha-D-Glucose 6-phosphate (R00959, EC 5.4.2.2). Catalysed by phosphoglucomutase: FJR70_18585.
* Butanal <=> Butanoyl-CoA. Butanal + CoA + NAD+ <=> Butanoyl-CoA + NADH + H+ (R01172, EC 1.2.1.10). Catalysed by acetaldehyde dehydrogenase / alcohol dehydrogenase: adhE; acetaldehyde dehydrogenase: FJR70_09225.
* Butanoyl-CoA <=> Crotonoyl-CoA. Butanoyl-CoA + FAD <=> FADH2 + Crotonoyl-CoA (R01175, EC 1.3.8.1). Catalysed by butyryl-CoA dehydrogenase: acdA (FJR70_20855).
* myo-Inositol <=> 2,4,6/3,5-Pentahydroxycyclohexanone. myo-Inositol + NAD+ <=> 2,4,6/3,5-Pentahydroxycyclohexanone + NADH + H+ (R01183, EC 1.1.1.18). Catalysed by myo-inositol 2-dehydrogenase / D-chiro-inositol 1-dehydrogenase: iolG (FJR70_06775).
* 2,4,6/3,5-Pentahydroxycyclohexanone <=> 3D-3,5/4-Trihydroxycyclohexane-1,2-dione. 2,4,6/3,5-Pentahydroxycyclohexanone <=> 3D-3,5/4-Trihydroxycyclohexane-1,2-dione + H2O (R02782, EC 4.2.1.44). Catalysed by inosose dehydratase: iolE (FJR70_06755).
* 3D-3,5/4-Trihydroxycyclohexane-1,2-dione <=> 5-Deoxy-D-glucuronate. 3D-3,5/4-Trihydroxycyclohexane-1,2-dione + H2O <=> 5-Deoxy-D-glucuronate (R08603, EC 3.7.1.22). Catalysed by 3D-(3,5/4)-trihydroxycyclohexane-1,2-dione acylhydrolase (decyclizing): iolD (FJR70_06760).
* 5-Deoxy-D-glucuronate <=> 2-Deoxy-5-keto-D-gluconic acid (R08503, EC 5.3.1.30). Catalysed by 5-deoxy-glucuronate isomerase: FJR70_06745.
* 2-Deoxy-5-keto-D-gluconic acid <=> 2-Deoxy-5-keto-D-gluconic acid 6-phosphate. 2-Deoxy-5-keto-D-gluconic acid + ATP <=> 2-Deoxy-5-keto-D-gluconic acid 6-phosphate + ADP (R05661, EC 2.7.1.92). Catalysed by 5-dehydro-2-deoxygluconokinase: iolC (FJR70_06770).
* L-Homoserine <=> O-Phospho-L-homoserine. ATP + L-Homoserine <=> ADP + O-Phospho-L-homoserine (R01771, EC 2.7.1.39). Catalysed by homoserine kinase: thrB (FJR70_09745).
* O-Phospho-L-homoserine <=> L-Threonine. O-Phospho-L-homoserine + H2O <=> L-Threonine + Orthophosphate (R01466, EC 4.2.3.1). Catalysed by threonine synthase: thrC (FJR70_09750).
* L-Homoserine <=> L-Aspartate 4-semialdehyde. L-Homoserine + NAD+ <=> L-Aspartate 4-semialdehyde + NADH + H+ (R01773, EC 1.1.1.3). Catalysed by homoserine dehydrogenase: FJR70_06210, FJR70_09755, FJR70_21165.
* L-Homoserine <=> L-Aspartate 4-semialdehyde. L-Homoserine + NADP+ <=> L-Aspartate 4-semialdehyde + NADPH + H+ (R01775, EC 1.1.1.3). Catalysed by homoserine dehydrogenase: FJR70_06210, FJR70_09755, FJR70_21165.
* L-Homoserine <=> O-Succinyl-L-homoserine. Succinyl-CoA + L-Homoserine <=> CoA + O-Succinyl-L-homoserine (R01777, EC 2.3.1.46). Catalysed by homoserine O-acetyltransferase/O-succinyltransferase: FJR70_17505; homoserine O-succinyltransferase/O-acetyltransferase: metA (FJR70_21170).
* (S)-Lactate <=> Pyruvate. (S)-Lactate + NAD+ <=> Pyruvate + NADH + H+ (R00703, EC 1.1.1.27). Catalysed by L-lactate dehydrogenase: FJR70_02050, FJR70_18325.
* 4-Hydroxyphenylacetate <=> 3,4-Dihydroxyphenylacetate. 4-Hydroxyphenylacetate + Oxygen + NADH + H+ <=> 3,4-Dihydroxyphenylacetate + NAD+ + H2O (R02698, EC 1.14.14.9). Catalysed by 4-hydroxyphenylacetate 3-monooxygenase: FJR70_06330; anthranilate 3-monooxygenase (FAD) / 4-hydroxyphenylacetate 3-monooxygenase: FJR70_09265.
* N-Succinyl-LL-2,6-diaminoheptanedioate <=> LL-2,6-Diaminoheptanedioate. N-Succinyl-LL-2,6-diaminoheptanedioate + H2O <=> Succinate + LL-2,6-Diaminoheptanedioate (R02734, EC 3.5.1.18). Catalysed by succinyl-diaminopimelate desuccinylase: pepV (FJR70_17360).
* LL-2,6-Diaminoheptanedioate <=> meso-2,6-Diaminoheptanedioate (R02735, EC 5.1.1.7). Catalysed by diaminopimelate epimerase: dapF (FJR70_18920).
* meso-2,6-Diaminoheptanedioate <=> L-Lysine. meso-2,6-Diaminoheptanedioate <=> L-Lysine + CO2 (R00451, EC 4.1.1.20). Catalysed by diaminopimelate decarboxylase: lysA (FJR70_29750).
* L-Fuculose 1-phosphate <=> (S)-Lactaldehyde + Glycerone phosphate. L-Fuculose 1-phosphate <=> Glycerone phosphate + (S)-Lactaldehyde (R02262, EC 4.1.2.17). Catalysed by L-fuculose-phosphate aldolase: FJR70_24040.
* D-Fructose <=> D-Fructose 1-phosphate. Protein N(pi)-phospho-L-histidine + D-Fructose <=> Protein histidine + D-Fructose 1-phosphate (R03232, EC 2.7.1.202). Catalysed by fructose PTS system EIIBC or EIIC component: FJR70_11910.
* 2-Carboxy-2,5-dihydro-5-oxofuran-2-acetate <=> 2-Oxo-2,3-dihydrofuran-5-acetate. 2-Carboxy-2,5-dihydro-5-oxofuran-2-acetate <=> 2-Oxo-2,3-dihydrofuran-5-acetate + CO2 (R03470, EC 4.1.1.44). Catalysed by 4-carboxymuconolactone decarboxylase: FJR70_09900.
* D-Allose 6-phosphate <=> D-Allulose 6-phosphate (R09030, EC 5.3.1.6). Catalysed by ribose 5-phosphate isomerase B: rpiB.
* 3-Hydroxy-3-(4-methylpent-3-en-1-yl)glutaryl-CoA <=> 7-Methyl-3-oxo-6-octenoyl-CoA. 3-Hydroxy-3-(4-methylpent-3-en-1-yl)glutaryl-CoA <=> 7-Methyl-3-oxo-6-octenoyl-CoA + Acetate (R08090, EC 4.1.3.4). Catalysed by hydroxymethylglutaryl-CoA lyase: mvaB (FJR70_06535).
* 7-Methyl-3-oxo-6-octenoyl-CoA <=> 5-Methylhex-4-enoyl-CoA + Acetyl-CoA. 7-Methyl-3-oxo-6-octenoyl-CoA + CoA <=> 5-Methylhex-4-enoyl-CoA + Acetyl-CoA (R08091, EC 2.3.1.16). Catalysed by acetyl-CoA acyltransferase: FJR70_19295.
* 5-Methyl-3-oxo-4-hexenoyl-CoA <=> 3-Methylcrotonyl-CoA. 5-Methyl-3-oxo-4-hexenoyl-CoA + CoA <=> 3-Methylcrotonyl-CoA + Acetyl-CoA (R08095, EC 2.3.1.16). Catalysed by acetyl-CoA acyltransferase: FJR70_19295.
* 2-Aminoethylphosphonate <=> Phosphonoacetaldehyde. 2-Aminoethylphosphonate + Pyruvate <=> Phosphonoacetaldehyde + L-Alanine (R04152, EC 2.6.1.37). Catalysed by 2-aminoethylphosphonate-pyruvate transaminase: phnW (FJR70_28905).
* O-Phospho-L-serine <=> 3-Phosphonooxypyruvate. O-Phospho-L-serine + 2-Oxoglutarate <=> 3-Phosphonooxypyruvate + L-Glutamate (R04173, EC 2.6.1.52). Catalysed by phosphoserine aminotransferase: serC (FJR70_02960).
* 2,3,4,5-Tetrahydrodipicolinate <=> (2S,4S)-4-Hydroxy-2,3,4,5-tetrahydrodipicolinate. 2,3,4,5-Tetrahydrodipicolinate + NAD+ + H2O <=> (2S,4S)-4-Hydroxy-2,3,4,5-tetrahydrodipicolinate + NADH + H+ (R04198, EC 1.17.1.8). Catalysed by 4-hydroxy-tetrahydrodipicolinate reductase: dapB (FJR70_00385).
* 2,3,4,5-Tetrahydrodipicolinate <=> (2S,4S)-4-Hydroxy-2,3,4,5-tetrahydrodipicolinate. 2,3,4,5-Tetrahydrodipicolinate + NADP+ + H2O <=> (2S,4S)-4-Hydroxy-2,3,4,5-tetrahydrodipicolinate + NADPH + H+ (R04199, EC 1.17.1.8). Catalysed by 4-hydroxy-tetrahydrodipicolinate reductase: dapB.
* N-Succinyl-LL-2,6-diaminoheptanedioate <=> N-Succinyl-2-L-amino-6-oxoheptanedioate. N-Succinyl-LL-2,6-diaminoheptanedioate + 2-Oxoglutarate <=> N-Succinyl-2-L-amino-6-oxoheptanedioate + L-Glutamate (R04475, EC 2.6.1.17). Catalysed by acetylornithine/N-succinyldiaminopimelate aminotransferase: FJR70_04065, argD (FJR70_14415).
* 3-Sulfocatechol <=> 2-Hydroxymuconate. 3-Sulfocatechol + Oxygen + H2O <=> 2-Hydroxymuconate + Sulfite (R07795, EC 1.13.11.2). Catalysed by catechol 2,3-dioxygenase: FJR70_10530, FJR70_15585.
* Parathion <=> Paraoxon. Parathion + [Reduced NADPH---hemoprotein reductase] + Oxygen <=> Paraoxon + [Oxidized NADPH---hemoprotein reductase] + Sulfur + H2O (R05259, EC 1.14.14.1). Catalysed by cytochrome P450 / NADPH-cytochrome P450 reductase: cypD (FJR70_03215).
* Chloroacetaldehyde <=> Chloroacetic acid. Chloroacetaldehyde + NAD+ + H2O <=> Chloroacetic acid + NADH + H+ (R05286, EC 1.2.1.3). Catalysed by aldehyde dehydrogenase (NAD+): FJR70_05010, dhaS, FJR70_28700.
* Chloroacetic acid <=> Glycolate. Chloroacetic acid + H2O <=> Glycolate + Hydrochloric acid (R05287, EC 3.8.1.2). Catalysed by 2-haloacid dehalogenase: FJR70_02615, FJR70_21185.
* trans-3-Chloro-2-propene-1-ol <=> trans-3-Chloroallyl aldehyde. trans-3-Chloro-2-propene-1-ol + NAD+ <=> trans-3-Chloroallyl aldehyde + NADH + H+ (R05233, EC 1.1.1.1). Catalysed by alcohol dehydrogenase: FJR70_10400; S-(hydroxymethyl)glutathione dehydrogenase / alcohol dehydrogenase: FJR70_03670; acetaldehyde dehydrogenase / alcohol dehydrogenase: adhE; alcohol dehydrogenase, propanol-preferring: adhP.
* trans-3-Chloroallyl aldehyde <=> trans-3-Chloroacrylic acid. trans-3-Chloroallyl aldehyde + H2O <=> trans-3-Chloroacrylic acid + 2 H+ (R05237, EC 1.2.1.3). Catalysed by aldehyde dehydrogenase (NAD+): FJR70_05010, dhaS, FJR70_28700.
* cis-3-Chloro-2-propene-1-ol <=> cis-3-Chloroallyl aldehyde. cis-3-Chloro-2-propene-1-ol + NAD+ <=> cis-3-Chloroallyl aldehyde + NADH + H+ (R05234, EC 1.1.1.1). Catalysed by alcohol dehydrogenase: FJR70_10400; S-(hydroxymethyl)glutathione dehydrogenase / alcohol dehydrogenase: FJR70_03670; acetaldehyde dehydrogenase / alcohol dehydrogenase: adhE; alcohol dehydrogenase, propanol-preferring: adhP.
* cis-3-Chloroallyl aldehyde <=> cis-3-Chloroacrylic acid. cis-3-Chloroallyl aldehyde + H2O <=> cis-3-Chloroacrylic acid + 2 H+ (R05238, EC 1.2.1.3). Catalysed by aldehyde dehydrogenase (NAD+): FJR70_05010, dhaS, FJR70_28700.
* 3-Vinylcatechol <=> 2-Hydroxy-6-oxoocta-2,4,7-trienoate. 3-Vinylcatechol + Oxygen <=> 2-Hydroxy-6-oxoocta-2,4,7-trienoate (R05404, EC 1.13.11.2). Catalysed by catechol 2,3-dioxygenase: FJR70_10530, FJR70_15585.
* Benzoylacetyl-CoA <=> Benzoyl-CoA. Benzoylacetyl-CoA + CoA <=> Benzoyl-CoA + Acetyl-CoA (R05506, EC 2.3.1.16). Catalysed by acetyl-CoA acyltransferase: FJR70_19295.
* 4-Chlorocatechol <=> 5-Chloro-2-hydroxymuconic semialdehyde. 4-Chlorocatechol + Oxygen <=> 5-Chloro-2-hydroxymuconic semialdehyde (R05406, EC 1.13.11.2). Catalysed by catechol 2,3-dioxygenase: FJR70_10530, FJR70_15585.
* 1-Hydroxymethylnaphthalene <=> 1-Naphthaldehyde. 1-Hydroxymethylnaphthalene + NAD+ <=> 1-Naphthaldehyde + NADH + H+ (R06917, EC 1.1.1.1). Catalysed by alcohol dehydrogenase: FJR70_10400; S-(hydroxymethyl)glutathione dehydrogenase / alcohol dehydrogenase: FJR70_03670; acetaldehyde dehydrogenase / alcohol dehydrogenase: adhE; alcohol dehydrogenase, propanol-preferring: adhP.
* (2-Naphthyl)methanol <=> 2-Naphthaldehyde. (2-Naphthyl)methanol + NAD+ <=> 2-Naphthaldehyde + NADH + H+ (R06927, EC 1.1.1.1). Catalysed by alcohol dehydrogenase: FJR70_10400; S-(hydroxymethyl)glutathione dehydrogenase / alcohol dehydrogenase: FJR70_03670; acetaldehyde dehydrogenase / alcohol dehydrogenase: adhE; alcohol dehydrogenase, propanol-preferring: adhP.
* 2-Phenylacetamide <=> Phenylacetic acid. 2-Phenylacetamide + H2O <=> Phenylacetic acid + Ammonia (R02540, EC 3.5.1.4). Catalysed by amidase: FJR70_02040, FJR70_06270, FJR70_09285.
* 3-Hydroxy-5-oxohexanoate <=> 3-Hydroxy-5-oxohexanoyl-CoA. 3-Hydroxy-5-oxohexanoate + Acetyl-CoA <=> 3-Hydroxy-5-oxohexanoyl-CoA + Acetate (R07832, EC 2.8.3.8). Catalysed by acetate CoA/acetoacetate CoA-transferase alpha subunit: atoD (FJR70_08170); acetate CoA/acetoacetate CoA-transferase beta subunit: FJR70_08165.
* Benzamide <=> Benzoate. Benzamide + H2O <=> Benzoate + Ammonia (R05590, EC 3.5.1.4). Catalysed by amidase: FJR70_02040, FJR70_06270, FJR70_09285.
* L-Fucose <=> L-Fucono-1,5-lactone. L-Fucose + NAD+ <=> L-Fucono-1,5-lactone + NADH + H+ (R08926, EC 1.1.1.122). Catalysed by D-threo-aldose 1-dehydrogenase: FJR70_02150, FJR70_18060.
* 1D-chiro-Inositol <=> 1-Keto-D-chiro-inositol. 1D-chiro-Inositol + NAD+ <=> 1-Keto-D-chiro-inositol + NADH + H+ (R09951, EC 1.1.1.369). Catalysed by myo-inositol 2-dehydrogenase / D-chiro-inositol 1-dehydrogenase: iolG.
* Methanesulfonic acid <=> Sulfite. Methanesulfonic acid + Reduced FMN + Oxygen <=> FMN + Sulfite + H2O + Formaldehyde (R10206, EC 1.14.14.34, 1.14.14.5). Catalysed by alkanesulfonate monooxygenase: ssuD (FJR70_04555).
* 3,24-Dioxocholest-4-en-26-oyl-CoA <=> 3-Oxochol-4-en-24-oyl-CoA. 3,24-Dioxocholest-4-en-26-oyl-CoA + CoA <=> 3-Oxochol-4-en-24-oyl-CoA + Propanoyl-CoA (R13467, EC 2.3.1.16). Catalysed by acetyl-CoA acyltransferase: FJR70_19295.
* 3,22-Dioxochol-4-en-24-oyl-CoA <=> 3-Oxopregnene-20-carboxyl-CoA. 3,22-Dioxochol-4-en-24-oyl-CoA + CoA <=> 3-Oxopregnene-20-carboxyl-CoA + Acetyl-CoA (R13471, EC 2.3.1.16). Catalysed by acetyl-CoA acyltransferase: FJR70_19295.
* 3-[(3aS,4S,5R,7aS)-5-Hydroxy-7a-methyl-1-oxooctahydro-1H-inden-4-yl]-3-oxopropanoyl-CoA <=> (3aS,4S,5R,7aS)-5-Hydroxy-7a-methyl-1-oxooctahydro-1H-indene-4-carboxyl-CoA + Acetyl-CoA. 3-[(3aS,4S,5R,7aS)-5-Hydroxy-7a-methyl-1-oxooctahydro-1H-inden-4-yl]-3-oxopropanoyl-CoA + CoA <=> (3aS,4S,5R,7aS)-5-Hydroxy-7a-methyl-1-oxooctahydro-1H-indene-4-carboxyl-CoA + Acetyl-CoA (R13479, EC 2.3.1.16). Catalysed by acetyl-CoA acyltransferase: FJR70_19295.
* 9-Carboxy-6-methyl-3,7-dioxononanoyl-CoA <=> 7-Carboxy-4-methyl-5-oxoheptanoyl-CoA. 9-Carboxy-6-methyl-3,7-dioxononanoyl-CoA + CoA <=> 7-Carboxy-4-methyl-5-oxoheptanoyl-CoA + Acetyl-CoA (R13483, EC 2.3.1.16). Catalysed by acetyl-CoA acyltransferase: FJR70_19295.

## Modules complete in this genome
* Pentose phosphate pathway (Pentose phosphate cycle) (M00004)
* Pentose phosphate pathway, oxidative phase, glucose-6P => ribulose-5P (M00006)
* Pentose phosphate pathway, non-oxidative phase, fructose-6P => ribose-5P (M00007)
* Catechol meta-cleavage, catechol => acetyl-CoA / 4-methylcatechol => propanoyl-CoA (M00569)
* Phosphate acetyltransferase-acetate kinase pathway, acetyl-CoA => acetate (M00579)
* Methylcitrate cycle (M00982)

## Related pathways
* Glycolysis / Gluconeogenesis; Citrate cycle (TCA cycle); Pentose phosphate pathway; Pentose and glucuronate interconversions; Fructose and mannose metabolism; Ascorbate and aldarate metabolism; Purine metabolism; Glycine, serine and threonine metabolism; Lysine biosynthesis; Lysine degradation; Tyrosine metabolism; Phenylalanine metabolism; Chlorocyclohexane and chlorobenzene degradation; Benzoate degradation; Phosphonate and phosphinate metabolism; Inositol phosphate metabolism; Pyruvate metabolism; Dioxin degradation; Xylene degradation; Chloroalkane and chloroalkene degradation; Naphthalene degradation; Aminobenzoate degradation; Glyoxylate and dicarboxylate metabolism; Styrene degradation; Methane metabolism; Carbon fixation by Calvin cycle; Other carbon fixation pathways; Vitamin B6 metabolism; Nicotinate and nicotinamide metabolism; Pinene, camphor and geraniol degradation; Nitrogen metabolism; Sulfur metabolism; Steroid degradation
